One subsystem of Lactobacillus gasseri 130918 (Tjmoutinho/Lactobacillus), a genome-scale metabolic model of Lactobacillus gasseri 130918: 6 reactions and 2 genes.
The model file names no subsystems; reactions are grouped by the subsystem or pathway that their identifiers have in BiGG, VMH, KEGG or MetaCyc, so a group may be only a fragment of its pathway.

- H2O + GTP → Formamidopyrimidine nucleoside triphosphate in the cytosol. GTP 8,9-hydrolase (EC 3.5.4.16), encoded by 1403312_._3_._peg_._1369.
- H2O + Formamidopyrimidine nucleoside triphosphate ⇌ Formate + H+ + 2,5-Diaminopyrimidine nucleoside triphosphate in the cytosol. formamidopyrimidine nucleoside triphosphate amidohydrolase (EC 3.5.4.16), encoded by 1403312_._3_._peg_._1369.
- 2,5-Diaminopyrimidine nucleoside triphosphate ⇌ 2,5-Diamino-6-(5'-triphosphoryl-3',4'-trihydroxy-2'-oxopentyl)- amino-4-oxopyrimidine in the cytosol. 2,5-Diaminopyrimidine nucleoside triphosphate mutase (EC 3.5.4.16), encoded by 1403312_._3_._peg_._1369.
- 2,5-Diamino-6-(5'-triphosphoryl-3',4'-trihydroxy-2'-oxopentyl)- amino-4-oxopyrimidine → H2O + 7,8-Dihydroneopterin 3'-triphosphate in the cytosol. 2-Amino-4-hydroxy-6-(erythro-1,2,3-trihydroxypropyl) dihydropteridine triphosphate hydrolase (EC 3.5.4.16), encoded by 1403312_._3_._peg_._1369.
- ATP + L-Glutamate + Dihydropteroate → ADP + Phosphate + H+ + Dihydrofolate in the cytosol. 7,8-dihydropteroate:L-glutamate ligase (ADP-forming) (EC 6.3.2.12, 6.3.2.17), encoded by 1403312_._3_._peg_._665 and 1403312_._3_._peg_._665.
- ATP + L-Glutamate + Tetrahydrofolate → ADP + Phosphate + H+ + THF-L-glutamate in the cytosol. Tetrahydrofolate:L-glutamate gamma-ligase (ADP-forming) (EC 6.3.2.17), encoded by 1403312_._3_._peg_._665 and 1403312_._3_._peg_._665.

Genes: 1403312_._3_._peg_._1369, 1403312_._3_._peg_._665

Subsystem: Folate biosynthesis